Cardiolipin Biosynthesis CL(a-13:0/i-18:0/i-18:0/i-20:0)[rac] (SMP0522715)

Organism: Mus musculus
Category: Metabolite Pathway / Metabolic

Summary
Cardiolipin (CL) is an important component of the inner mitochondrial membrane where it constitutes about 20% of the total lipid composition. It is essential for the optimal function of numerous enzymes that are involved in mitochondrial energy metabolism (Wikipedia). Cardiolipin biosynthesis occurs mainly in the mitochondria, but there also exists an alternative synthesis route for CDP-diacylglycerol that takes place in the endoplasmic reticulum. This second route may supplement this pathway. All membrane-localized enzymes are coloured dark green in the image. First, dihydroxyacetone phosphate (or glycerone phosphate) from glycolysis is used by the cytosolic enzyme glycerol-3-phosphate dehydrogenase [NAD(+)] to synthesize sn-glycerol 3-phosphate. Second, the mitochondrial outer membrane enzyme glycerol-3-phosphate acyltransferase esterifies an acyl-group to the sn-1 position of sn-glycerol 3-phosphate to form 1-acyl-sn-glycerol 3-phosphate (lysophosphatidic acid or LPA). Third, the enzyme 1-acyl-sn-glycerol-3-phosphate acyltransferase converts LPA into phosphatidic acid (PA or 1,2-diacyl-sn-glycerol 3-phosphate) by esterifying an acyl-group to the sn-2 position of the glycerol backbone. PA is then transferred to the inner mitochondrial membrane to continue cardiolipin synthesis. Fourth, magnesium-dependent phosphatidate cytidylyltransferase catalyzes the conversion of PA into CDP-diacylglycerol. Fifth, CDP-diacylglycerol--glycerol-3-phosphate 3-phosphatidyltransferase synthesizes phosphatidylglycerophosphate (PGP). Sixth, phosphatidylglycerophosphatase and protein-tyrosine phosphatase dephosphorylates PGP to form phosphatidylglycerol (PG). Last, cardiolipin synthase catalyzes the synthesis of cardiolipin by transferring a phosphatidyl group from a second CDP-diacylglycerol to PG. It requires a divalent metal cation cofactor.

References
PMID 3027100, PMID 3755721, PMID 3015943, PMID 1721057, PMID 16682971, PMID 16141072